Cardiolipin Biosynthesis CL(18:1(9Z)/18:2(9Z,11Z)/18:2(9Z,11Z)/18:2(9Z,11Z)) (SMP0214751)

Organism: Homo sapiens
Category: Metabolite Pathway / Metabolic

Description:
Cardiolipin (CL) is an important component of the inner mitochondrial membrane where it constitutes about 20% of the total lipid composition. It is essential for the optimal function of numerous enzymes that are involved in mitochondrial energy metabolism (Wikipedia). Cardiolipin biosynthesis occurs mainly in the mitochondria, but there also exists an alternative synthesis route for CDP-diacylglycerol that takes place in the endoplasmic reticulum. This second route may supplement this pathway. All membrane-localized enzymes are coloured dark green in the image. First, dihydroxyacetone phosphate (or glycerone phosphate) from glycolysis is used by the cytosolic enzyme glycerol-3-phosphate dehydrogenase [NAD(+)] to synthesize sn-glycerol 3-phosphate. Second, the mitochondrial outer membrane enzyme glycerol-3-phosphate acyltransferase esterifies an acyl-group to the sn-1 position of sn-glycerol 3-phosphate to form 1-acyl-sn-glycerol 3-phosphate (lysophosphatidic acid or LPA). Third, the enzyme 1-acyl-sn-glycerol-3-phosphate acyltransferase converts LPA into phosphatidic acid (PA or 1,2-diacyl-sn-glycerol 3-phosphate) by esterifying an acyl-group to the sn-2 position of the glycerol backbone. PA is then transferred to the inner mitochondrial membrane to continue cardiolipin synthesis. Fourth, magnesium-dependent phosphatidate cytidylyltransferase catalyzes the conversion of PA into CDP-diacylglycerol. Fifth, CDP-diacylglycerol--glycerol-3-phosphate 3-phosphatidyltransferase synthesizes phosphatidylglycerophosphate (PGP). Sixth, phosphatidylglycerophosphatase and protein-tyrosine phosphatase dephosphorylates PGP to form phosphatidylglycerol (PG). Last, cardiolipin synthase catalyzes the synthesis of cardiolipin by transferring a phosphatidyl group from a second CDP-diacylglycerol to PG. It requires a divalent metal cation cofactor.

Proteins:
Glycerol-3-phosphate dehydrogenase [NAD(+)], cytoplasmic (GPD1, P21695); 1-Acyl-sn-glycerol-3-phosphate acyltransferase epsilon (AGPAT5, Q9NUQ2); Phosphatidate cytidylyltransferase 2 (CDS2, O95674); CDP-diacylglycerol--glycerol-3-phosphate 3-phosphatidyltransferase, mitochondrial (PGS1, Q32NB8); Phosphatidylglycerophosphatase and protein-tyrosine phosphatase 1 (PTPMT1, Q8WUK0); Cardiolipin synthase (CRLS1, Q9UJA2); Glycerol-3-phosphate acyltransferase

Genes in the diagram:
GPAM

Metabolites:
(9Z,11Z)-Octadecadienoyl-CoA; CDP-DG(18:2(9Z,11Z)/18:2(9Z,11Z)); Coenzyme A; Cytidine monophosphate; Cytidine triphosphate; Dihydroxyacetone phosphate; Glycerol 3-phosphate; Hydrogen Ion; LysoPA(18:1(9Z)/0:0); NAD; NADH; Oleoyl-CoA; PG(16:0/16:0); Phosphate; Pyrophosphate; Water

Reactions among these elements:
1. Dihydroxyacetone phosphate + NADH => Glycerol 3-phosphate + NAD; catalyst: Glycerol-3-phosphate dehydrogenase [NAD(+)], cytoplasmic (GPD1)
2. Oleoyl-CoA + Glycerol 3-phosphate => Coenzyme A + LysoPA(18:1(9Z)/0:0); catalyst: Glycerol-3-phosphate acyltransferase (GPAM), glycerol-3-phosphate acyltransferase

References:
PMID 16678169, PMID 21173190, PMID 22409430, PMID 18238778, PMID 16460752, PMID 24549054, PMID 7772607, PMID 14702039, PMID 17974005